AA1 (Toepfer-Lab/C7-maize-syncom): Fatty Acid Degradation
Organism: an organism or community that the file does not name
6 reactions and 4 genes.
The model file names no subsystems; reactions are grouped by the subsystem or pathway that their identifiers have in BiGG, VMH, KEGG or MetaCyc, so a group may be only a fragment of its pathway.

1. Acyl-CoA dehydrogenase (butanoyl-CoA) (ACOAD1), EC 1.3.1.44, 1.3.1.9, 1.3.99.2
   Crotonoyl-CoA + H+ + Nicotinamide adenine dinucleotide - reduced -> Butanoyl-CoA + Nicotinamide adenine dinucleotide  (cytosol)
   Genes: WP_079222405.1

2. Acyl-CoA dehydrogenase (hexanoyl-CoA) (ACOAD2), EC 1.3.1.44
   H+ + Trans-Hex-2-enoyl-CoA + Nicotinamide adenine dinucleotide - reduced <-> Hexanoyl-CoA (n-C6:0CoA) + Nicotinamide adenine dinucleotide  (cytosol)
   Genes: WP_079222405.1 or WP_079222834.1

3. Acyl-CoA dehydrogenase (octanoyl-CoA) (ACOAD3), EC 1.3.99.3
   Nicotinamide adenine dinucleotide + Octanoyl-CoA (n-C8:0CoA) <-> H+ + Nicotinamide adenine dinucleotide - reduced + Trans-Oct-2-enoyl-CoA  (cytosol)
   Genes: WP_079222405.1 or WP_079222834.1

4. Fatty acid  CoA ligase  tetradecanoate (FACOAL140)
   ATP + Coenzyme A + Tetradecanoate (n-C14:0) -> AMP + Diphosphate + Tetradecanoyl-CoA (n-C14:0CoA)  (cytosol)
   Genes: WP_079221766.1

5. Acyl-CoA dehydrogenase (tetradecanoyl-CoA) (ACOAD6), EC 1.3.99.3
   Nicotinamide adenine dinucleotide + Tetradecanoyl-CoA (n-C14:0CoA) <-> H+ + Nicotinamide adenine dinucleotide - reduced + Trans-Tetradec-2-enoyl-CoA  (cytosol)
   Genes: WP_079222405.1 or WP_079222834.1

6. R hydroxy acyl CoA thioesterase  C40 (HBRCH)
   (R)-3-Hydroxybutyryl-CoA + H2O -> (R)-3-Hydroxybutanoate + Coenzyme A + H+  (cytosol)
   Genes: WP_079221063.1